# Cardiolipin Biosynthesis CL(a-13:0/a-25:0/i-14:0/i-15:0) (SMP0045087, PW045991)

Organism: Homo sapiens
Category: Disease

## Summary
Cardiolipin (CL) is an important component of the inner mitochondrial membrane where it constitutes about 20% of the total lipid composition. It is essential for the optimal function of numerous enzymes that are involved in mitochondrial energy metabolism. (Wikipedia) Cardiolipin biosynthesis occurs mainly in the mitochondria, but there also exists an alternative synthesis route for CDP-diacylglycerol that takes place in the endoplasmic reticulum. This second route may supplement this pathway. All membrane-localized enzymes are coloured dark green in the image. First, dihydroxyacetone phosphate (or glycerone phosphate) from glycolysis is used by the cytosolic enzyme glycerol-3-phosphate dehydrogenase [NAD(+)] to synthesize sn-glycerol 3-phosphate. Second, the mitochondrial outer membrane enzyme glycerol-3-phosphate acyltransferase esterifies an acyl-group to the sn-1 position of sn-glycerol 3-phosphate to form 1-acyl-sn-glycerol 3-phosphate (lysophosphatidic acid or LPA). Third, the enzyme 1-acyl-sn-glycerol-3-phosphate acyltransferase converts LPA into phosphatidic acid (PA or 1,2-diacyl-sn-glycerol 3-phosphate) by esterifying an acyl-group to the sn-2 position of the glycerol backbone. PA is then transferred to the inner mitochondrial membrane to continue cardiolipin synthesis. Fourth, magnesium-dependent phosphatidate cytidylyltransferase catalyzes the conversion of PA into CDP-diacylglycerol. Fifth, CDP-diacylglycerol--glycerol-3-phosphate 3-phosphatidyltransferase synthesizes phosphatidylglycerophosphate (PGP). Sixth, phosphatidylglycerophosphatase and protein-tyrosine phosphatase dephosphorylates PGP to form phosphatidylglycerol (PG). Last, cardiolipin synthase catalyzes the synthesis of cardiolipin by transferring a phosphatidyl group from a second CDP-diacylglycerol to PG. It requires a divalent metal cation cofactor. Newly synthesized cardiolipins undergo remodeling, a process carried out by the enzyme tafazzin. A mutated tafazzin gene disrupts this post-synthetic remodeling and causes Barth syndrome (BTHS), an X-linked human disease (PMID: 16973164). BTHS patients seem to lack acyl specificity and consequently, many potential cardiolipin species can exist (PMID: 16226238).

## Proteins
Phosphatidate cytidylyltransferase 2 (CDS2, O95674); Cardiolipin synthase (CRLS1, Q9UJA2); CDP-diacylglycerol--glycerol-3-phosphate 3-phosphatidyltransferase, mitochondrial (PGS1, Q32NB8); Glycerol-3-phosphate acyltransferase 1, mitochondrial (GPAM, Q9HCL2); Glycerol-3-phosphate dehydrogenase [NAD(+)], cytoplasmic (GPD1, P21695); Phosphatidylglycerophosphatase and protein-tyrosine phosphatase 1 (PTPMT1, Q8WUK0); 1-acyl-sn-glycerol-3-phosphate acyltransferase epsilon (AGPAT5, Q9NUQ2)

## Metabolites
Anteisopentacosanoyl-CoA; Anteisotridecanoyl-CoA; CDP-DG(a-13:0/a-25:0); CDP-DG(i-14:0/i-15:0); CL(a-13:0/a-25:0/i-14:0/i-15:0); Coenzyme A; Cytidine monophosphate; Cytidine triphosphate; Dihydroxyacetone phosphate; Glycerol 3-phosphate; Hydrogen Ion; LPA(a-13:0/0:0); NAD; NADH; PA(a-13:0/a-25:0); PG(a-13:0/a-25:0); PGP(a-13:0/a-25:0); Phosphate; Pyrophosphate; Water

## Reactions
1. NADH + Dihydroxyacetone phosphate + Hydrogen Ion => NAD + Glycerol 3-phosphate; enzyme: Glycerol-3-phosphate dehydrogenase [NAD(+)], cytoplasmic (GPD1)
2. Anteisotridecanoyl-CoA + Glycerol 3-phosphate => Coenzyme A + LPA(a-13:0/0:0); enzyme: Glycerol-3-phosphate acyltransferase 1, mitochondrial (GPAM)
3. Anteisopentacosanoyl-CoA + LPA(a-13:0/0:0) => Coenzyme A + PA(a-13:0/a-25:0); enzyme: 1-acyl-sn-glycerol-3-phosphate acyltransferase epsilon (AGPAT5)
4. Cytidine triphosphate + PA(a-13:0/a-25:0) => CDP-DG(a-13:0/a-25:0) + Pyrophosphate; enzyme: Phosphatidate cytidylyltransferase 2 (CDS2); EC 2.7.7.41
5. CDP-DG(a-13:0/a-25:0) + Glycerol 3-phosphate => PGP(a-13:0/a-25:0) + Cytidine monophosphate; enzyme: CDP-diacylglycerol--glycerol-3-phosphate 3-phosphatidyltransferase, mitochondrial (PGS1); EC 2.7.8.5
6. PGP(a-13:0/a-25:0) + Water => PG(a-13:0/a-25:0) + Phosphate; enzyme: Phosphatidylglycerophosphatase and protein-tyrosine phosphatase 1 (PTPMT1)
7. CDP-DG(i-14:0/i-15:0) + PG(a-13:0/a-25:0) => Cytidine monophosphate + CL(a-13:0/a-25:0/i-14:0/i-15:0); enzyme: Cardiolipin synthase (CRLS1)

## Linked pathways
Glycolysis via Dihydroxyacetone phosphate

## References
PMID 16678169, PMID 21173190, PMID 22409430, PMID 18238778, PMID 16460752, PMID 24549054, PMID 7772607, PMID 14702039, PMID 17974005